One subsystem of AGORA2 Veillonella sp ACP1, a genome-scale metabolic model of Veillonella sp ACP1, version 2.01: 28 reactions and 16 genes.

1. glucosamine-1-phosphate N-acetyltransferase, EC 2.3.1.157
   Acetyl-CoA + D-Glucosamine 1-phosphate -> N-Acetyl-D-glucosamine 1-phosphate + CoA + H+  (cytosol)
   Genes: HMPREF1151_RS02540 and HMPREF1151_RS02540

2. Hexadecanoyl(palmitoyl)-glycerol-3-phosphate O-acyltransferase
   Glycerol 3-phosphate + fa6coa,Iso-C16:0 CoA Isohexadecanoyl-CoA <-> 1-hexadecanoyl-sn-glycerol 3-phosphate + CoA  (cytosol)
   Genes: HMPREF1151_RS02110 and HMPREF1151_RS04905

3. phosphoglucosamine mutase, EC 5.4.2.10
   D-Glucosamine 1-phosphate <-> D-Glucosamine 6-phosphate  (cytosol)
   Genes: HMPREF1151_RS09110

4. Stearoyl-glycerol-3-phosphate O-acyltransferase
   Glycerol 3-phosphate + Stearoyl-CoA (n-C18:0CoA) -> 1-octadecanoyl-sn-glycerol 3-phosphate + CoA  (cytosol)
   Genes: HMPREF1151_RS04905 and HMPREF1151_RS02110

5. Tetradecanoyl-CoA(myristoyl)-glycerol-3-phosphate O-acyltransferase
   Glycerol 3-phosphate + Tetradecanoyl-CoA (n-C14:0CoA) <-> 1-tetradecanoyl-sn-glycerol 3-phosphate + CoA  (cytosol)
   Genes: HMPREF1151_RS04905 and HMPREF1151_RS02110

6. DTDP-4-Dehydrorhamnose 3, 5-Epimerase, EC 5.1.3.13
   dTDP-4-dehydro-6-deoxy-alpha-D-glucose(2-) -> dTDP-4-dehydro-6-deoxy-L-mannose(2-)  (cytosol)

7. myristoyl-lipoteichoic acid synthesis (n=24), linked, N-acetylglucosamine substituted, EC 2.7.8.-
   Myristoyllipoteichoic acid (n=24), linked, unsubstituted + 24 UDP-N-acetyl-alpha-D-glucosamine(2-) <-> 24 H+ + Myristoyllipoteichoic acid (n=24), linked, N-acetyl-D-glucosamine + 24 UDP  (cytosol)
   Genes: HMPREF1151_RS07975

8. palmitoyl-lipoteichoic acid synthesis (n=24), linked, N-acetylglucosamine substituted, EC 2.7.8.-
   Palmitoyllipoteichoic acid (n=24), linked, unsubstituted + 24 UDP-N-acetyl-alpha-D-glucosamine(2-) <-> 24 H+ + Palmitoyllipoteichoic acid (n=24), linked, N-acetyl-D-glucosamine + 24 UDP  (cytosol)
   Genes: HMPREF1151_RS07975

9. stearoyl-lipoteichoic acid synthesis (n=24), linked, N-acetylglucosamine substituted, EC 2.7.8.-
   Stearoyllipoteichoic acid (n=24), linked, unsubstituted + 24 UDP-N-acetyl-alpha-D-glucosamine(2-) <-> 24 H+ + Stearoyllipoteichoic acid (n=24), linked, N-acetyl-D-glucosamine + 24 UDP  (cytosol)
   Genes: HMPREF1151_RS07975

10. anteisopentadecanoyl-lipoteichoic acid synthesis (n=24), linked, N-acetylglucosamine substituted, EC 2.7.8.-
   Anteisopentadecanoyllipoteichoic acid (n=24), linked, unsubstituted + 24 UDP-N-acetyl-alpha-D-glucosamine(2-) <-> Anteisopentadecanoyllipoteichoic acid (n=24), linked, N-acetyl-D-glucosamine + 24 H+ + 24 UDP  (cytosol)
   Genes: HMPREF1151_RS07975

11. anteisoheptadecanoyl-lipoteichoic acid synthesis (n=24), linked, N-acetylglucosamine substituted, EC 2.7.8.-
   Anteisoheptadecanoyllipoteichoic acid (n=24), linked, unsubstituted + 24 UDP-N-acetyl-alpha-D-glucosamine(2-) <-> Anteisoheptadecanoyllipoteichoic acid (n=24), linked, N-acetyl-D-glucosamine + 24 H+ + 24 UDP  (cytosol)
   Genes: HMPREF1151_RS07975

12. isotetradecanoyl-lipoteichoic acid synthesis (n=24), linked, N-acetylglucosamine substituted, EC 2.7.8.-
   Isotetradecanoyllipoteichoic acid (n=24), linked, unsubstituted + 24 UDP-N-acetyl-alpha-D-glucosamine(2-) <-> 24 H+ + Isotetradecanoyllipoteichoic acid (n=24), linked, N-acetyl-D-glucosamine + 24 UDP  (cytosol)
   Genes: HMPREF1151_RS07975

13. isopentadecanoyl-lipoteichoic acid synthesis (n=24), linked, N-acetylglucosamine substituted, EC 2.7.8.-
   Isopentadecanoyllipoteichoic acid (n=24), linked, unsubstituted + 24 UDP-N-acetyl-alpha-D-glucosamine(2-) <-> 24 H+ + Isopentadecanoyllipoteichoic acid (n=24), linked, N-acetyl-D-glucosamine + 24 UDP  (cytosol)
   Genes: HMPREF1151_RS07975

14. isohexadecanoyl-lipoteichoic acid synthesis (n=24), linked, N-acetylglucosamine substituted, EC 2.7.8.-
   Isohexadecanoyllipoteichoic acid (n=24), linked, unsubstituted + 24 UDP-N-acetyl-alpha-D-glucosamine(2-) <-> 24 H+ + Isohexadecanoyllipoteichoic acid (n=24), linked, N-acetyl-D-glucosamine + 24 UDP  (cytosol)
   Genes: HMPREF1151_RS07975

15. isoheptadecanoyl-lipoteichoic acid synthesis (n=24), linked, N-acetylglucosamine substituted, EC 2.7.8.-
   Isoheptadecanoyllipoteichoic acid (n=24), linked, unsubstituted + 24 UDP-N-acetyl-alpha-D-glucosamine(2-) <-> 24 H+ + Isoheptadecanoyllipoteichoic acid (n=24), linked, N-acetyl-D-glucosamine + 24 UDP  (cytosol)
   Genes: HMPREF1151_RS07975

16. UDP-N-acetylenolpyruvoylglucosamine reductase, EC 1.1.1.158
   H+ + NADPH + UDP-N-acetyl-3-O-(1-carboxyvinyl)-D-glucosamine -> NADP+ + UDP-N-acetylmuramate  (cytosol)
   Genes: HMPREF1151_RS06970

17. UDP-N-acetylmuramoyl-L-alanine synthetase, EC 6.3.2.8
   L-alanine + ATP + UDP-N-acetylmuramate -> ADP + H+ + phosphate + UDP-N-acetylmuramoyl-L-alanine  (cytosol)
   Genes: HMPREF1151_RS03500

18. UDP-N-acetylmuramoyl-L-alanyl-D-glutamate synthetase, EC 6.3.2.9
   ATP + D-Glutamate + UDP-N-acetylmuramoyl-L-alanine -> ADP + H+ + phosphate + UDP-N-acetylmuramoyl-L-alanyl-D-glutamate  (cytosol)
   Genes: HMPREF1151_RS03490

19. UDP-N-acetylmuramoyl-L-alanyl-D-glutamyl-meso-2,6-diaminopimelate synthetase, EC 6.3.2.13
   meso-2,6-Diaminoheptanedioate + ATP + UDP-N-acetylmuramoyl-L-alanyl-D-glutamate -> ADP + H+ + phosphate + UDP-N-acetylmuramoyl-L-alanyl-D-gamma-glutamyl-meso-2,6-diaminopimelate  (cytosol)
   Genes: HMPREF1151_RS03475

20. UDP-N-acetylmuramoyl-L-alanyl-D-glutamyl-meso-2,6-diaminopimeloyl-D-alanyl-D-alanine synthetase, EC 6.3.2.15
   D-Alanyl-D-alanine + ATP + UDP-N-acetylmuramoyl-L-alanyl-D-gamma-glutamyl-meso-2,6-diaminopimelate -> ADP + H+ + phosphate + UDP-N-acetylmuramoyl-L-alanyl-D-glutamyl-meso-2,6-diaminopimeloyl-D-alanyl-D-alanine  (cytosol)

21. phospho-N-acetylmuramoyl-pentapeptide-transferase (meso-2,6-diaminopimelate), EC 2.7.8.13
   Undecaprenyl phosphate + UDP-N-acetylmuramoyl-L-alanyl-D-glutamyl-meso-2,6-diaminopimeloyl-D-alanyl-D-alanine -> Undecaprenyl-diphospho-N-acetylmuramoyl-L-alanyl-D-glutamyl-meso-2,6-diaminopimeloyl-D-alanyl-D-alanine + UMP  (cytosol)
   Genes: HMPREF1151_RS03485

22. UDP-N-acetylglucosamine-N-acetylmuramyl-(pentapeptide)pyrophosphoryl-undecaprenol N-acetylglucosamine transferase, EC 2.4.1.227
   UDP-N-acetyl-alpha-D-glucosamine(2-) + Undecaprenyl-diphospho-N-acetylmuramoyl-L-alanyl-D-glutamyl-meso-2,6-diaminopimeloyl-D-alanyl-D-alanine -> H+ + Undecaprenyl-diphospho-N-acetylmuramoyl-(N-acetylglucosamine)-L-ala-D-glu-meso-2,6-diaminopimeloyl-D-ala-D-ala + UDP  (cytosol)
   Genes: HMPREF1151_RS03495

23. Peptidoglycan subunit synthesis
   Peptidoglycan polymer (n-1 subunits) + H+ + Undecaprenyl-diphospho-N-acetylmuramoyl-(N-acetylglucosamine)-L-ala-D-glu-meso-2,6-diaminopimeloyl-D-ala-D-ala -> Peptidoglycan polymer (n subunits) + CO2 + Undecaprenyl diphosphate  (cytosol)
   Genes: HMPREF1151_RS03750 or HMPREF1151_RS06695

24. undecaprenyl-diphosphatase, EC 3.6.1.27
   H2O + Undecaprenyl diphosphate -> H+ + phosphate + Undecaprenyl phosphate  (cytosol)
   Genes: HMPREF1151_RS01670 or HMPREF1151_RS04390

25. UDP-N-acetylglucosamine:undecaprenylphosphate N-acetylglucosamine -1-phosphate transferase, EC 2.7.8.33
   UDP-N-acetyl-alpha-D-glucosamine(2-) + Undecaprenyl phosphate -> UMP + Undecaprenyl diphospho N-acetyl-glucosamine  (cytosol)
   Genes: HMPREF1151_RS07975

26. phospho-N-acetylmuramoyl-pentapeptide-transferase (gamma-glutamate), EC 2.7.8.13
   UDP-N-acetylmuramoyl-L-alanyl-gamma-D-glutamyl-L-lysyl-D-alanyl-D-alanine + Undecaprenyl phosphate -> Undecaprenyl-diphospho-N-acetylmuramoyl-L-alanyl-gamma-D-glutamyl-L-lysyl-D-alanyl-D-alanine + UMP  (cytosol)
   Genes: HMPREF1151_RS03485

27. UDP-N-acetylglucosamine-N-acetylmuramyl-(pentapeptide)pyrophosphoryl-undecaprenol N-acetylglucosamine transferase, EC 2.4.1.227
   Undecaprenyl-diphospho-N-acetylmuramoyl-L-alanyl-gamma-D-glutamyl-L-lysyl-D-alanyl-D-alanine + UDP-N-acetyl-alpha-D-glucosamine(2-) -> H+ + Undecaprenyl-diphospho-N-acetylmuramoyl-(N-acetylglucosamine)-L-alanyl-gamma-D-glutamyl-L-lysyl-D-alanyl-D-alanine + UDP  (cytosol)
   Genes: HMPREF1151_RS03495

28. Undecaprenyl diphosphate synthase, EC 2.5.1.31
   Farnesyl diphosphate + 8 Isopentenyl diphosphate -> 8 Diphosphate + Undecaprenyl diphosphate  (cytosol)
   Genes: HMPREF1151_RS04770

Genes: HMPREF1151_RS07975, HMPREF1151_RS02540, HMPREF1151_RS02110, HMPREF1151_RS04905, HMPREF1151_RS03485, HMPREF1151_RS03750, HMPREF1151_RS06695, HMPREF1151_RS09110, HMPREF1151_RS03475, HMPREF1151_RS03495, HMPREF1151_RS03490, HMPREF1151_RS03500, HMPREF1151_RS06970, HMPREF1151_RS01670, HMPREF1151_RS04390, HMPREF1151_RS04770

Subsystem: Cell wall biosynthesis